One subsystem of Path2Models BMID000000142039, a genome-scale metabolic model of Renibacterium salmoninarum (strain ATCC 33209 / DSM 20767 / JCM 11484 / NBRC 15589 / NCIMB 2235): 3 reactions and 4 genes.
The model assigns no subsystems; reactions are grouped by the KEGG pathway of their KEGG reaction, so a group may be only a fragment of its pathway. Arrows are two-way because the pipeline did not curate directions.

reaction | equation | compartment | EC | gene rule | PMID
chorismate hydroxymutase | chorismate(2-) ⇌ isochorismate(2-) | intracellular | 5.4.4.2, 5.4.99.6 | RSal33209_2639 or MetaCyc_GHX1_2639_MONOMER | -
Isochorismate pyruvate-hydrolase | H2O + isochorismate(2-) ⇌ 2,3-dihydroxy-2,3-dihydrobenzoate + pyruvate | intracellular | 3.3.2.1 | MetaCyc_GHX1_63_MONOMER or MetaCyc_GHX1_1730_MONOMER | -
2,3-dihydro-2,3-dihydroxybenzoate:NAD+ oxidoreductase | H(+) + NADH(2-) + 2,3-dihydroxybenzoate ⇌ 2,3-dihydroxy-2,3-dihydrobenzoate + NAD(+) | intracellular | 1.3.1.28 | - | -

Genes: RSal33209_2639, MetaCyc_GHX1_2639_MONOMER, MetaCyc_GHX1_63_MONOMER, MetaCyc_GHX1_1730_MONOMER

Subsystem: Biosynthesis of siderophore group nonribosomal peptides